One subsystem of Shewanella_woodyi_ATCC_51908_SEED_model (yw595/SEED), a genome-scale metabolic model of Shewanella woodyi ATCC 51908: 4 reactions and 4 genes.

1. N-Formimino-L-glutamate formiminohydrolase, EC 3.5.3.8
   L-Glutamate + Formamide => H2O + N-Formimino-L-glutamate  (cytosol)
   Genes: peg.548

2. 4-imidazolone-5-propanoate amidohydrolase, EC 3.5.2.7
   H2O + 4-Imidazolone-5-propanoate => N-Formimino-L-glutamate  (cytosol)
   Genes: peg.4963

3. 4,5-Dihydro-4-oxo-5-imidazolepropanoate hydro-lyase, EC 4.2.1.49
   4-Imidazolone-5-propanoate <=> H2O + Urocanate  (cytosol)
   Genes: peg.4961

4. L-Histidine ammonia-lyase, EC 4.3.1.3
   L-Histidine => NH3 + Urocanate  (cytosol)
   Genes: peg.4960

Subsystem: Histidine Degradation